AGORA 1.03 Succinatimonas hippei YIT 12066: Starch and sucrose metabolism
Organism: Succinatimonas hippei YIT 12066
7 reactions and 5 genes.

- Maltose + maltotriose => D-glucose + Maltotetraose in the cytosol. Amylomaltase (maltotriose) (EC 2.4.1.25), encoded by 762983.3.peg.1215 and 762983.3.peg.409.
- Maltose + Maltotetraose => D-glucose + maltopentaose in the cytosol. Amylomaltase (maltotetraose) (EC 2.4.1.25), encoded by 762983.3.peg.1215 and 762983.3.peg.409.
- Maltose + maltopentaose => D-glucose + Maltohexaose in the cytosol. Amylomaltase (maltopentaose) (EC 2.4.1.25), encoded by 762983.3.peg.1215 and 762983.3.peg.409.
- Maltose + Maltohexaose => D-glucose + maltoheptaose in the cytosol. Amylomaltase (maltohexaose) (EC 2.4.1.25), encoded by 762983.3.peg.1215 and 762983.3.peg.409.
- Water + Maltose => 2 D-glucose in the cytosol. Alpha-Glucosidase (EC 3.2.1.20), encoded by 762983.3.peg.444.
- Glycogen + proton + hydrogenphosphate <=> D-Glucose 1-phosphate + glycogen(n-1) in the cytosol. Glycogen phosphorylase, encoded by 762983.3.peg.1294.
- ADP alpha-D-glucoside(2-) + glycogen(n-1) <=> ADP + Glycogen in the cytosol. Glycogen synthase ADPGlc, encoded by 762983.3.peg.618.

Genes: 762983.3.peg.1215, 762983.3.peg.409, 762983.3.peg.1294, 762983.3.peg.618, 762983.3.peg.444